One subsystem of Lactobacillus crispatus strain OAB24-B (Tjmoutinho/Lactobacillus), a genome-scale metabolic model of Lactobacillus crispatus: 8 reactions and 10 genes.
The model file names no subsystems; reactions are grouped by the subsystem or pathway that their identifiers have in BiGG, VMH, KEGG or MetaCyc, so a group may be only a fragment of its pathway.

- D-Ribulose5-phosphate => Formate + H+ + 3-4-dihydroxy-2-butanone4-phosphate in the cytosol. D-ribulose 5-phosphate formate-lyase (L-3,4-dihydroxybutan-2-one 4-phosphate-forming) (EC 4.1.99.12), encoded by (47770__SBML_DOT+SBML_DOT__peg_._1117 or 47770__SBML_DOT+SBML_DOT__peg_._511) and (47770__SBML_DOT+SBML_DOT__peg_._1117 or 47770__SBML_DOT+SBML_DOT__peg_._511).
- 4--1-D-Ribitylamino-5-aminouracil + 3-4-dihydroxy-2-butanone4-phosphate <=> 2 H2O + Phosphate + H+ + 6-7-Dimethyl-8--1-D-ribityllumazine in the cytosol. 5-amino-6-(D-ribitylamino)uracil butanedionetransferase (EC 2.5.1.78), encoded by 47770__SBML_DOT+SBML_DOT__peg_._512.
- H+ + 2 6-7-Dimethyl-8--1-D-ribityllumazine => Riboflavin + 4--1-D-Ribitylamino-5-aminouracil in the cytosol. 6,7-Dimethyl-8-(1-D-ribityl)lumazine:6,7-dimethyl-8-(1-D-ribityl)lumazine 2,3-butanediyltransferase (EC 2.5.1.9), encoded by 47770__SBML_DOT+SBML_DOT__peg_._1118 or 47770__SBML_DOT+SBML_DOT__peg_._510.
- ATP + Riboflavin <=> ADP + FMN + H+ in the cytosol. ATP:riboflavin 5'-phosphotransferase (EC 2.7.1.26), encoded by (47770__SBML_DOT+SBML_DOT__peg_._1078 or 47770__SBML_DOT+SBML_DOT__peg_._186) and (47770__SBML_DOT+SBML_DOT__peg_._1078 or 47770__SBML_DOT+SBML_DOT__peg_._186).
- ATP + FMN => PPi + FAD in the cytosol. ATP:FMN adenylyltransferase (EC 2.7.7.2), encoded by (47770__SBML_DOT+SBML_DOT__peg_._1078 or 47770__SBML_DOT+SBML_DOT__peg_._186) and (47770__SBML_DOT+SBML_DOT__peg_._1078 or 47770__SBML_DOT+SBML_DOT__peg_._186).
- 3 H2O + GTP => PPi + Formate + 3 H+ + 2,5-Diamino-6-(5'-phosphoribosylamino)-4-pyrimidineone in the cytosol. GTP 7,8-8,9-dihydrolase (diphosphate-forming) (EC 3.5.4.25), encoded by 47770__SBML_DOT+SBML_DOT__peg_._1117 or 47770__SBML_DOT+SBML_DOT__peg_._511.
- H2O + H+ + 2,5-Diamino-6-(5'-phosphoribosylamino)-4-pyrimidineone => NH3 + 5-Amino-6--5-phosphoribosylaminouracil in the cytosol. 2,5-Diamino-6-hydroxy-4-(5-phosphoribosylamino)-pyrimidine 2-aminohydrolase (EC 3.5.4.26), encoded by (47770__SBML_DOT+SBML_DOT__peg_._1119 or 47770__SBML_DOT+SBML_DOT__peg_._1699 or 47770__SBML_DOT+SBML_DOT__peg_._509) and (47770__SBML_DOT+SBML_DOT__peg_._1119 or 47770__SBML_DOT+SBML_DOT__peg_._1699 or 47770__SBML_DOT+SBML_DOT__peg_._509).
- NADP + 5-Amino-6--5-phosphoribitylaminouracil <=> NADPH + H+ + 5-Amino-6--5-phosphoribosylaminouracil in the cytosol. 5-amino-6-(5-phosphoribitylamino)uracil:NADP+ 1'-oxidoreductase (EC 1.1.1.193), encoded by (47770__SBML_DOT+SBML_DOT__peg_._1119 or 47770__SBML_DOT+SBML_DOT__peg_._1699 or 47770__SBML_DOT+SBML_DOT__peg_._509) or (47770__SBML_DOT+SBML_DOT__peg_._1119 or 47770__SBML_DOT+SBML_DOT__peg_._1699 or 47770__SBML_DOT+SBML_DOT__peg_._509).

Subsystem: Riboflavin metabolism